One subsystem of AGORA2 Streptococcus agalactiae MRI Z1 211, a genome-scale metabolic model of Streptococcus agalactiae MRI Z1 211, version 2.01: 5 reactions and 6 genes.

reaction | equation | compartment | EC | gene rule | PMID
L-Glutamate 5-Semialdehyde Dehydratase (Spontaneous) | L-Glutamate 5-semialdehyde => 1-Pyrroline-5-carboxylate + Water + proton | cytosol | - | - | -
Glycine Amidinotransferase, Cytosolic | L-arginine + Glycine <=> guanidinoacetic acid + Ornithine | cytosol | 2.1.4.1 | SAG0159_RS115425 or fsa or SAG0159_RS113425 or SAG0159_RS113790 | -
ornithine carbamoyltransferase | Carbamoyl phosphate + Ornithine <=> L-citrulline + proton + hydrogenphosphate | cytosol | 2.1.3.3 | 1154874.3.22_21.peg or 1154874.3.82_21.peg | -
Ornithine Decarboxylase | proton + Ornithine => Carbon dioxide + Putrescine | cytosol | 4.1.1.17 | - | -
Spermidine Synthase | S-Adenosylmethioninamine + Putrescine => 5-Methylthioadenosine + proton + Spermidine | cytosol | 2.5.1.16 | - | -

Subsystem: Urea cycle